Skeletal Muscle ['T1(81375)'] (ACabbia/tissueModels-distance): Fatty Acid Metabolism
Organism: an organism or community that the file does not name
18 reactions and 9 genes.
The model file names no subsystems; reactions are grouped by the subsystem or pathway that their identifiers have in BiGG, VMH, KEGG or MetaCyc, so a group may be only a fragment of its pathway.

1. acyl-CoA oxidase (hexadecanoyl-CoA), peroxisomal
   dioxygen + palmitoyl-CoA(4-) → hydrogen peroxide + (E)-hexadec-2-enoyl-CoA(4-)  (peroxisome)
   Genes: HGNC:119

2. aldehyde dehydrogenase (pristanal, NAD)
   H2O + NAD(1-) + Pristanal c → 2 H+ + NADH(2-) + pristanic acid  (cytoplasm)
   Genes: HGNC:403

3. carnitine dimethyl nonanoyl transferase, revsible, peroxisomal
   (R)-carnitine + 4,8 dimethylnonanoyl-CoA ⇌ coenzyme A(4-) + O-(4,8-dimethylnonanoyl)carnitine  (peroxisome)
   Genes: HGNC:2342 or HGNC:2366

4. acetyl-CoA C-acetyltransferase (octanoyl-CoA), peroxisomal, EC 2.3.1.16, 2.3.1.9
   3-oxodecanoyl-CoA + coenzyme A(4-) → acetyl-CoA(4-) + octanoyl-CoA(4-)  (peroxisome)
   Genes: HGNC:82

5. carnitine O-acetyltransferase, reverse direction, peroxisomal, EC 2.3.1.7
   acetyl-CoA(4-) + (R)-carnitine ⇌ O-acetyl-L-carnitine + coenzyme A(4-)  (peroxisome)
   Genes: HGNC:2342

6. acetyl-CoA C-acyltransferase (decanoyl-CoA), peroxisomal, EC 2.3.1.9
   3-oxolauroyl-CoA + coenzyme A(4-) → acetyl-CoA(4-) + decanoyl-CoA(4-)  (peroxisome)
   Genes: HGNC:82

7. acetyl-CoA C-acetyltransferase (dodecanoyl), peroxisomal, EC 2.3.1.16, 2.3.1.9
   3-oxotetradecanoyl-CoA + coenzyme A(4-) → acetyl-CoA(4-) + lauroyl-CoA(4-)  (peroxisome)
   Genes: HGNC:82

8. acetyl-CoA acyltransferase (tetradecanoyl-CoA), peroxisomal, EC 2.3.1.155, 2.3.1.16, 2.3.1.9
   3-oxopalmitoyl-CoA(4-) + coenzyme A(4-) → acetyl-CoA(4-) + myristoyl-CoA(4-)  (peroxisome)
   Genes: HGNC:82

9. carnitine O-acetyltransferase, endolasmic reticulum, EC 2.3.1.7
   acetyl-CoA(4-) + (R)-carnitine ⇌ O-acetyl-L-carnitine + coenzyme A(4-)  (endoplasmic reticulum)
   Genes: HGNC:2342

10. carnitine O-aceyltransferase, mitochondrial, EC 2.3.1.7
   O-acetyl-L-carnitine + coenzyme A(4-) ⇌ acetyl-CoA(4-) + (R)-carnitine  (mitochondrion)
   Genes: HGNC:2342

11. dodecenoyl-Coenzyme A delta isomerase
   trans-dodec-2-enoyl-CoA(4-) ⇌ cis-dodec-3-enoyl-CoA(4-)  (mitochondrion)
   Genes: HGNC:14601 or HGNC:2703

12. formyl coa hydrolase, EC 3.1.2.10
   formyl-CoA(4-) + H2O → coenzyme A(4-) + formate + H+  (cytoplasm)

13. fatty-acid--CoA ligase (hexanoate, n-C6:0)
   ATP(4-) + coenzyme A(4-) + hexanoate → AMP(2-) + hexanoyl-CoA(4-) + diphosphate(3-)  (cytoplasm)

14. Malonyl-CoA Decarboxylase cytoplasmic, EC 4.1.1.9
   H+ + malonyl-CoA(5-) → acetyl-CoA(4-) + CO2  (cytoplasm)
   Genes: HGNC:7150

15. Malonyl-CoA Decarboxylase, mitochondrial, EC 4.1.1.9
   H+ + malonyl-CoA(5-) → acetyl-CoA(4-) + CO2  (mitochondrion)
   Genes: HGNC:7150

16. Malonyl-CoA Decarboxylase peroxisomal, EC 4.1.1.9
   H+ + malonyl-CoA(5-) → acetyl-CoA(4-) + CO2  (peroxisome)
   Genes: HGNC:7150

17. peroxisomal acyl-CoA thioesterase
   H2O + pristanoyl-CoA → coenzyme A(4-) + H+ + pristanic acid  (peroxisome)
   Genes: HGNC:18431

18. peroxisomal acyl-CoA thioesterase
   H2O + phytanoyl-CoA(4-) → coenzyme A(4-) + H+ + phytanate  (peroxisome)
   Genes: HGNC:18431